Nitrogen metabolism in Bacteroidales bacterium H3 (metagenomic species pangenome msp_0802)
Subsystem of Gut microbiome atlas model msp_0802, a genome-scale metabolic model of Bacteroidales bacterium H3 (metagenomic species pangenome msp_0802). It holds 3 reactions.
The model file names no subsystems; reactions are grouped by the subsystem or pathway that their identifiers have in BiGG, VMH, KEGG or MetaCyc, so a group may be only a fragment of its pathway.

1. Ammonia:(acceptor) oxidoreductase, EC 1.7.1.10, 1.7.99.1
   NADH + 2 H+ + Hydroxylamine → H2O + NAD + NH3  (cytosol)

2. Nitrile aminohydrolase, EC 3.5.5.1, 3.5.5.2, 3.5.5.5, 3.5.5.7
   2 H2O + R-CN ⇌ NH3 + Carboxylic acid  (cytosol)

3. ATP:carbamate phosphotransferase, EC 2.7.2.2
   ADP + Carbamoylphosphate → ATP + H+ + Carbamate  (cytosol)